Spirodela_polyrhiza_SEED_model (dengxiao01/model_contorl): Transport
Organism: Spirodela polyrhiza
248 reactions and 38 genes.
The model file names no subsystems; reactions are grouped by the subsystem or pathway that their identifiers have in BiGG, VMH, KEGG or MetaCyc, so a group may be only a fragment of its pathway.

- K+ [extracellular_0] <-> K+ [cytosol_0]. Potassium uptake (EC 1.A.1.-.-), encoded by unknown gene.
- Glycine [stroma_0] <-> Glycine [cytosol_0]. Glycine transporter, encoded by unknown gene.
- Glycine [mitochondria_0] <-> Glycine [cytosol_0]. Glycine transporter, encoded by unknown gene.
- Glycine [peroxisome_0] <-> Glycine [cytosol_0]. Glycine transporter, encoded by unknown gene.
- L-Asparagine [stroma_0] <-> L-Asparagine [cytosol_0]. Asparagine uptake, encoded by unknown gene.
- L-Asparagine [mitochondria_0] <-> L-Asparagine [cytosol_0]. Asparagine uptake, encoded by unknown gene.
- L-Asparagine [peroxisome_0] <-> L-Asparagine [cytosol_0]. Asparagine uptake, encoded by unknown gene.
- L-Tryptophan [stroma_0] <-> L-Tryptophan [cytosol_0]. tryptophan uptake, encoded by unknown gene.
- L-Tryptophan [mitochondria_0] <-> L-Tryptophan [cytosol_0]. tryptophan uptake, encoded by unknown gene.
- L-Tryptophan [peroxisome_0] <-> L-Tryptophan [cytosol_0]. tryptophan uptake, encoded by unknown gene.
- Riboflavin [stroma_0] <-> Riboflavin [cytosol_0]. Riboflavin permease, encoded by unknown gene.
- Riboflavin [mitochondria_0] <-> Riboflavin [cytosol_0]. Riboflavin permease, encoded by unknown gene.
- Sulfate [extracellular_0] <-> Sulfate [cytosol_0]. sulfate permease, encoded by unknown gene.
- Sulfate [stroma_0] <-> Sulfate [cytosol_0]. sulfate permease, encoded by unknown gene.
- Sulfate [vacuole_0] <-> Sulfate [cytosol_0]. sulfate permease, encoded by unknown gene.
- L-Valine [stroma_0] <-> L-Valine [cytosol_0]. Branched chain amino acid:H+ symporter (Valine), encoded by unknown gene.
- L-Valine [mitochondria_0] <-> L-Valine [cytosol_0]. Branched chain amino acid:H+ symporter (Valine), encoded by unknown gene.
- L-Valine [peroxisome_0] <-> L-Valine [cytosol_0]. Branched chain amino acid:H+ symporter (Valine), encoded by unknown gene.
- H2O [extracellular_0] <-> H2O [cytosol_0]. H2Ot5, encoded by unknown gene.
- H2O [stroma_0] <-> H2O [cytosol_0]. H2Ot5, encoded by unknown gene.
- H2O [mitochondria_0] <-> H2O [cytosol_0]. H2Ot5, encoded by unknown gene.
- H2O [vacuole_0] <-> H2O [cytosol_0]. H2Ot5, encoded by unknown gene.
- H2O [peroxisome_0] <-> H2O [cytosol_0]. H2Ot5, encoded by unknown gene.
- CO2 [extracellular_0] <-> CO2 [cytosol_0]. CO2 transporter via diffusion, encoded by unknown gene.
- CO2 [stroma_0] <-> CO2 [cytosol_0]. CO2 transporter via diffusion d0, encoded by unknown gene.
- CO2 [mitochondria_0] <-> CO2 [cytosol_0]. CO2 transporter via diffusion m0, encoded by unknown gene.
- O2 [extracellular_0] <-> O2 [cytosol_0]. O2 transport via diffusion, encoded by unknown gene.
- O2 [stroma_0] <-> O2 [cytosol_0]. O2 transport via diffusion, encoded by unknown gene.
- O2 [mitochondria_0] <-> O2 [cytosol_0]. O2 transport via diffusion, encoded by unknown gene.
- O2 [peroxisome_0] <-> O2 [cytosol_0]. O2 transport via diffusion, encoded by unknown gene.
- Urea [extracellular_0] <-> Urea [cytosol_0]. Urea transport via facilitate diffusion, encoded by unknown gene.
- Urea [stroma_0] <-> Urea [cytosol_0]. Urea transport via facilitate diffusion, encoded by unknown gene.
- Urea [mitochondria_0] <-> Urea [cytosol_0]. Urea transport via facilitate diffusion, encoded by unknown gene.
- L-Arginine [stroma_0] <-> L-Arginine [cytosol_0]. L-arginine transport via diffusion (extracellular to periplasm), encoded by unknown gene.
- L-Arginine [mitochondria_0] <-> L-Arginine [cytosol_0]. L-arginine transport via diffusion (extracellular to periplasm), encoded by unknown gene.
- L-Arginine [peroxisome_0] <-> L-Arginine [cytosol_0]. L-arginine transport via diffusion (extracellular to periplasm), encoded by unknown gene.
- H+ [extracellular_0] + 2 Cl- [cytosol_0] <-> H+ [cytosol_0] + 2 Cl- [extracellular_0]. Chlorideproton antiport, encoded by unknown gene.
- CMP [stroma_0] <-> CMP [cytosol_0]. CMP transport via diffusion (extracellular to periplasm), encoded by unknown gene.
- CMP [mitochondria_0] <-> CMP [cytosol_0]. CMP transport via diffusion (extracellular to periplasm), encoded by unknown gene.
- CMP [vacuole_0] <-> CMP [cytosol_0]. CMP transport via diffusion (extracellular to periplasm), encoded by unknown gene.
- L-Cysteine [stroma_0] <-> L-Cysteine [cytosol_0]. L-cysteine transport via diffusion (extracellular to periplasm), encoded by unknown gene.
- L-Cysteine [mitochondria_0] <-> L-Cysteine [cytosol_0]. L-cysteine transport via diffusion (extracellular to periplasm), encoded by unknown gene.
- Formate [stroma_0] <-> Formate [cytosol_0]. formate transport via diffusion (extracellular to periplasm), encoded by unknown gene.
- Formate [mitochondria_0] <-> Formate [cytosol_0]. formate transport via diffusion (extracellular to periplasm), encoded by unknown gene.
- Formate [vacuole_0] <-> Formate [cytosol_0]. formate transport via diffusion (extracellular to periplasm), encoded by unknown gene.
- Formate [peroxisome_0] <-> Formate [cytosol_0]. formate transport via diffusion (extracellular to periplasm), encoded by unknown gene.
- L-Glutamate [stroma_0] <-> L-Glutamate [cytosol_0]. L-glutamate transport via diffusion (extracellular to periplasm), encoded by unknown gene.
- L-Glutamate [mitochondria_0] <-> L-Glutamate [cytosol_0]. L-glutamate transport via diffusion (extracellular to periplasm), encoded by unknown gene.
- L-Glutamate [peroxisome_0] <-> L-Glutamate [cytosol_0]. L-glutamate transport via diffusion (extracellular to periplasm), encoded by unknown gene.
- GTP [stroma_0] <-> GTP [cytosol_0]. GTP transport via diffusion (extracellular to periplasm), encoded by unknown gene.
- GTP [mitochondria_0] <-> GTP [cytosol_0]. GTP transport via diffusion (extracellular to periplasm), encoded by unknown gene.
- GTP [vacuole_0] <-> GTP [cytosol_0]. GTP transport via diffusion (extracellular to periplasm), encoded by unknown gene.
- H2S [stroma_0] <-> H2S [cytosol_0]. h2s transport (periplasm), encoded by unknown gene.
- H2S [mitochondria_0] <-> H2S [cytosol_0]. h2s transport (periplasm), encoded by unknown gene.
- Palmitate [stroma_0] <-> Palmitate [cytosol_0]. Hexadecanoate transport via facilitated irreversible diffusion (extracellular to periplasm), encoded by unknown gene.
- L-Histidine [stroma_0] <-> L-Histidine [cytosol_0]. L-histidine transport via diffusion (extracellular to periplasm), encoded by unknown gene.
- L-Histidine [mitochondria_0] <-> L-Histidine [cytosol_0]. L-histidine transport via diffusion (extracellular to periplasm), encoded by unknown gene.
- L-Histidine [peroxisome_0] <-> L-Histidine [cytosol_0]. L-histidine transport via diffusion (extracellular to periplasm), encoded by unknown gene.
- H+ [extracellular_0] <-> H+ [cytosol_0]. proton transport via diffusion (extracellular to periplasm), encoded by unknown gene.
- H+ [stroma_0] <-> H+ [cytosol_0]. proton transport via diffusion (extracellular to periplasm), encoded by unknown gene.
- H+ [mitochondria_0] <-> H+ [cytosol_0]. proton transport via diffusion (extracellular to periplasm), encoded by unknown gene.
- H+ [vacuole_0] <-> H+ [cytosol_0]. proton transport via diffusion (extracellular to periplasm), encoded by unknown gene.
- L-Isoleucine [stroma_0] <-> L-Isoleucine [cytosol_0]. L-isoleucine transport via diffusion (extracellular to periplasm), encoded by unknown gene.
- L-Isoleucine [mitochondria_0] <-> L-Isoleucine [cytosol_0]. L-isoleucine transport via diffusion (extracellular to periplasm), encoded by unknown gene.
- L-Isoleucine [peroxisome_0] <-> L-Isoleucine [cytosol_0]. L-isoleucine transport via diffusion (extracellular to periplasm), encoded by unknown gene.
- IMP [stroma_0] <-> IMP [cytosol_0]. IMP transport via diffusion (extracellular to periplasm), encoded by unknown gene.
- L-Leucine [stroma_0] <-> L-Leucine [cytosol_0]. L-leucine transport via diffusion (extracellular to periplasm), encoded by unknown gene.
- L-Leucine [mitochondria_0] <-> L-Leucine [cytosol_0]. L-leucine transport via diffusion (extracellular to periplasm), encoded by unknown gene.
- L-Leucine [peroxisome_0] <-> L-Leucine [cytosol_0]. L-leucine transport via diffusion (extracellular to periplasm), encoded by unknown gene.
- L-Lysine [stroma_0] <-> L-Lysine [cytosol_0]. L-lysine transport via diffusion (extracellular to periplasm), encoded by unknown gene.
- L-Lysine [mitochondria_0] <-> L-Lysine [cytosol_0]. L-lysine transport via diffusion (extracellular to periplasm), encoded by unknown gene.
- L-Lysine [peroxisome_0] <-> L-Lysine [cytosol_0]. L-lysine transport via diffusion (extracellular to periplasm), encoded by unknown gene.
- L-Methionine [stroma_0] <-> L-Methionine [cytosol_0]. L-methionine transport via diffusion (extracellular to periplasm), encoded by unknown gene.
- L-Methionine [mitochondria_0] <-> L-Methionine [cytosol_0]. L-methionine transport via diffusion (extracellular to periplasm), encoded by unknown gene.
- L-Methionine [peroxisome_0] <-> L-Methionine [cytosol_0]. L-methionine transport via diffusion (extracellular to periplasm), encoded by unknown gene.
- Nitrite [extracellular_0] <-> Nitrite [cytosol_0]. nitrite transport via diffusion (extracellular to periplasm), encoded by unknown gene.
- Nitrite [stroma_0] <-> Nitrite [cytosol_0]. nitrite transport via diffusion (extracellular to periplasm), encoded by unknown gene.
- Nitrite [mitochondria_0] <-> Nitrite [cytosol_0]. nitrite transport via diffusion (extracellular to periplasm), encoded by unknown gene.
- Nitrate [extracellular_0] <-> Nitrate [cytosol_0]. nitrate transport via diffusion (extracellular to periplasm), encoded by unknown gene.
- Nitrate [stroma_0] <-> Nitrate [cytosol_0]. nitrate transport via diffusion (extracellular to periplasm), encoded by unknown gene.
- Nitrate [mitochondria_0] <-> Nitrate [cytosol_0]. nitrate transport via diffusion (extracellular to periplasm), encoded by unknown gene.
- ocdca [stroma_0] <-> ocdca [cytosol_0]. Octadecanoate transport via facilitated irreversible diffusion (extracellular to periplasm), encoded by unknown gene.
- Ornithine [cytosol_0] <-> Ornithine [stroma_0]. ornithine transport via diffusion (extracellular to periplasm), encoded by unknown gene.
- Ornithine [cytosol_0] <-> Ornithine [mitochondria_0]. ornithine transport via diffusion (extracellular to periplasm), encoded by unknown gene.
- Ornithine [cytosol_0] <-> Ornithine [peroxisome_0]. ornithine transport via diffusion (extracellular to periplasm), encoded by unknown gene.
- Orotate [mitochondria_0] <-> Orotate [cytosol_0]. Orotate transport via diffusion (extracellular to periplasm), encoded by unknown gene.
- L-Phenylalanine [stroma_0] <-> L-Phenylalanine [cytosol_0]. L-phenylalanine transport via diffusion (extracellular to periplasm), encoded by unknown gene.
- L-Phenylalanine [mitochondria_0] <-> L-Phenylalanine [cytosol_0]. L-phenylalanine transport via diffusion (extracellular to periplasm), encoded by unknown gene.
- L-Phenylalanine [peroxisome_0] <-> L-Phenylalanine [cytosol_0]. L-phenylalanine transport via diffusion (extracellular to periplasm), encoded by unknown gene.
- Phosphate [extracellular_0] <-> Phosphate [cytosol_0]. phosphate transport via diffusion (extracellular to periplasm), encoded by unknown gene.
- Phosphate [stroma_0] <-> Phosphate [cytosol_0]. phosphate transport via diffusion (extracellular to periplasm), encoded by unknown gene.
- Phosphate [mitochondria_0] <-> Phosphate [cytosol_0]. phosphate transport via diffusion (extracellular to periplasm), encoded by unknown gene.
- L-Proline [stroma_0] <-> L-Proline [cytosol_0]. L-proline transport via diffusion (extracellular to periplasm), encoded by unknown gene.
- L-Proline [mitochondria_0] <-> L-Proline [cytosol_0]. L-proline transport via diffusion (extracellular to periplasm), encoded by unknown gene.
- L-Proline [peroxisome_0] <-> L-Proline [cytosol_0]. L-proline transport via diffusion (extracellular to periplasm), encoded by unknown gene.
- L-Serine [stroma_0] <-> L-Serine [cytosol_0]. L-serine transport via diffusion (extracellular to periplasm), encoded by unknown gene.
- L-Serine [mitochondria_0] <-> L-Serine [cytosol_0]. L-serine transport via diffusion (extracellular to periplasm), encoded by unknown gene.
- L-Serine [peroxisome_0] <-> L-Serine [cytosol_0]. L-serine transport via diffusion (extracellular to periplasm), encoded by unknown gene.
- Sucrose [extracellular_0] <-> Sucrose [cytosol_0]. sucrose transport transport via diffusion (extracellular to periplasm), encoded by unknown gene.
- Sucrose [stroma_0] <-> Sucrose [cytosol_0]. sucrose transport transport via diffusion (extracellular to periplasm), encoded by unknown gene.
- Sucrose [vacuole_0] <-> Sucrose [cytosol_0]. sucrose transport transport via diffusion (extracellular to periplasm), encoded by unknown gene.
- Thiamin [stroma_0] <-> Thiamin [cytosol_0]. Thiamine transport via diffusion (extracellular to periplasm), encoded by unknown gene.
- L-Threonine [stroma_0] <-> L-Threonine [cytosol_0]. L-threonine transport via diffusion (extracellular to periplasm), encoded by unknown gene.
- L-Threonine [mitochondria_0] <-> L-Threonine [cytosol_0]. L-threonine transport via diffusion (extracellular to periplasm), encoded by unknown gene.
- L-Threonine [peroxisome_0] <-> L-Threonine [cytosol_0]. L-threonine transport via diffusion (extracellular to periplasm), encoded by unknown gene.
- L-Tyrosine [stroma_0] <-> L-Tyrosine [cytosol_0]. L-tyrosine transport via diffusion (extracellular to periplasm), encoded by unknown gene.
- L-Tyrosine [mitochondria_0] <-> L-Tyrosine [cytosol_0]. L-tyrosine transport via diffusion (extracellular to periplasm), encoded by unknown gene.
- L-Tyrosine [peroxisome_0] <-> L-Tyrosine [cytosol_0]. L-tyrosine transport via diffusion (extracellular to periplasm), encoded by unknown gene.
- Uracil [stroma_0] <-> Uracil [cytosol_0]. uracil transport via diffusion (extracellular to periplasm), encoded by unknown gene.
- TTP [stroma_0] <-> TTP [cytosol_0]. dTTP reversible uniport, encoded by unknown gene.
- TTP [mitochondria_0] <-> TTP [cytosol_0]. dTTP reversible uniport, encoded by unknown gene.
- TTP [vacuole_0] <-> TTP [cytosol_0]. dTTP reversible uniport, encoded by unknown gene.
- Tetrahydrofolate [stroma_0] <-> Tetrahydrofolate [cytosol_0]. Transport of tetrahydrofolate mitochondrial d0, encoded by Spipo2G0051900 or Spipo2G0014900.
- Tetrahydrofolate [mitochondria_0] <-> Tetrahydrofolate [cytosol_0]. Transport of tetrahydrofolate mitochondrial m0, encoded by Spipo2G0051900 or Spipo2G0014900.
- Tetrahydrofolate [vacuole_0] <-> Tetrahydrofolate [cytosol_0]. Transport of tetrahydrofolate mitochondrial v0, encoded by Spipo2G0051900 or Spipo2G0014900.
- Pyruvate [mitochondria_0] + H+ [mitochondria_0] <-> Pyruvate [cytosol_0] + H+ [cytosol_0]. Transport of pyruvate mitochondrial m0, encoded by Spipo5G0072500.
- NH3 [extracellular_0] <-> NH3 [cytosol_0]. NH3 mitochondrial transport, encoded by unknown gene.
- NH3 [stroma_0] <-> NH3 [cytosol_0]. NH3 mitochondrial transport, encoded by unknown gene.
- NH3 [mitochondria_0] <-> NH3 [cytosol_0]. NH3 mitochondrial transport, encoded by unknown gene.
- Citrate [stroma_0] + Isocitrate [cytosol_0] <-> Citrate [cytosol_0] + Isocitrate [stroma_0]. Tricarboxylate transport protein d0, encoded by unknown gene.
- Citrate [mitochondria_0] + Isocitrate [cytosol_0] <-> Citrate [cytosol_0] + Isocitrate [mitochondria_0]. Tricarboxylate transport protein m0, encoded by unknown gene.
- Citrate [peroxisome_0] + Isocitrate [cytosol_0] <-> Citrate [cytosol_0] + Isocitrate [peroxisome_0]. Tricarboxylate transport protein x0, encoded by unknown gene.
- S-Adenosyl-L-methionine [stroma_0] <-> S-Adenosyl-L-methionine [cytosol_0]. S-Adenosyl-L-methionine reversible transport, mitochondrial, encoded by unknown gene.
- S-Adenosyl-L-methionine [mitochondria_0] <-> S-Adenosyl-L-methionine [cytosol_0]. S-Adenosyl-L-methionine reversible transport, mitochondrial, encoded by unknown gene.
- S-Adenosyl-homocysteine [stroma_0] <-> S-Adenosyl-homocysteine [cytosol_0]. Transport of S adenosyl L homocysteine mitochondrial d0, encoded by unknown gene.
- S-Adenosyl-homocysteine [mitochondria_0] <-> S-Adenosyl-homocysteine [cytosol_0]. Transport of S adenosyl L homocysteine mitochondrial m0, encoded by unknown gene.
- 4-Hydroxybenzoate [mitochondria_0] <-> 4-Hydroxybenzoate [cytosol_0]. 4-Hydroxybenzoate mitochondrial transport, encoded by unknown gene.
- ABEE [stroma_0] <-> ABEE [cytosol_0]. 4-Aminobenzoate mitochondrial transport via diffusion, encoded by unknown gene.
- ABEE [mitochondria_0] <-> ABEE [cytosol_0]. 4-Aminobenzoate mitochondrial transport via diffusion, encoded by unknown gene.
- S-Dihydroorotate [stroma_0] <-> S-Dihydroorotate [cytosol_0]. (S)-Dihydrooroate nuclear transport, encoded by unknown gene.
- S-Dihydroorotate [mitochondria_0] <-> S-Dihydroorotate [cytosol_0]. (S)-Dihydrooroate nuclear transport, encoded by unknown gene.
- Glyoxalate [stroma_0] <-> Glyoxalate [cytosol_0]. glyoxylate transport, peroxisomal, encoded by unknown gene.
- Glyoxalate [mitochondria_0] <-> Glyoxalate [cytosol_0]. glyoxylate transport, peroxisomal, encoded by unknown gene.
- Glyoxalate [peroxisome_0] <-> Glyoxalate [cytosol_0]. glyoxylate transport, peroxisomal, encoded by unknown gene.
- CO [extracellular_0] <-> CO [cytosol_0]. CO transporter via diffusion, encoded by unknown gene.
- CO [stroma_0] <-> CO [cytosol_0]. CO transporter via diffusion, encoded by unknown gene.
- CO [mitochondria_0] <-> CO [cytosol_0]. CO transporter via diffusion, encoded by unknown gene.
- CO [vacuole_0] <-> CO [cytosol_0]. CO transporter via diffusion, encoded by unknown gene.
- CO [peroxisome_0] <-> CO [cytosol_0]. CO transporter via diffusion, encoded by unknown gene.
- H2CO3 [stroma_0] <-> H2CO3 [cytosol_0]. H2CO3 transport, encoded by unknown gene.
- H2CO3 [mitochondria_0] <-> H2CO3 [cytosol_0]. H2CO3 transport, encoded by unknown gene.
- H2CO3 [vacuole_0] <-> H2CO3 [cytosol_0]. H2CO3 transport, encoded by unknown gene.
- H2CO3 [peroxisome_0] <-> H2CO3 [cytosol_0]. H2CO3 transport, encoded by unknown gene.
- CoA [stroma_0] <-> CoA [cytosol_0]. CoA transporter, encoded by unknown gene.
- CoA [mitochondria_0] <-> CoA [cytosol_0]. CoA transporter, encoded by unknown gene.
- Nicotinamide [stroma_0] <-> Nicotinamide [cytosol_0]. Nicotinamide transport d0, encoded by unknown gene.
- Nicotinamide [mitochondria_0] <-> Nicotinamide [cytosol_0]. Nicotinamide transport m0, encoded by unknown gene.
- 2-Oxoglutarate [stroma_0] <-> 2-Oxoglutarate [cytosol_0]. EX_akg_e, encoded by unknown gene.
- 2-Oxoglutarate [mitochondria_0] <-> 2-Oxoglutarate [cytosol_0]. EX_akg_e, encoded by unknown gene.
- 2-Oxoglutarate [peroxisome_0] <-> 2-Oxoglutarate [cytosol_0]. EX_akg_e, encoded by unknown gene.
- Succinate [stroma_0] <-> Succinate [cytosol_0]. EX_succ_e, encoded by unknown gene.
- Succinate [mitochondria_0] <-> Succinate [cytosol_0]. EX_succ_e, encoded by unknown gene.
- Succinate [peroxisome_0] <-> Succinate [cytosol_0]. EX_succ_e, encoded by unknown gene.
- Fumarate [stroma_0] <-> Fumarate [cytosol_0]. EX_fum_e, encoded by unknown gene.
- Fumarate [mitochondria_0] <-> Fumarate [cytosol_0]. EX_fum_e, encoded by unknown gene.
- Fumarate [peroxisome_0] <-> Fumarate [cytosol_0]. EX_fum_e, encoded by unknown gene.
- Glycolate [stroma_0] <-> Glycolate [cytosol_0]. transport of glycolate [cytosol-extraorganism](passive), encoded by unknown gene.
- Glycolate [mitochondria_0] <-> Glycolate [cytosol_0]. transport of glycolate [cytosol-extraorganism](passive), encoded by unknown gene.
- Glycolate [peroxisome_0] <-> Glycolate [cytosol_0]. transport of glycolate [cytosol-extraorganism](passive), encoded by unknown gene.
- Acetyl-CoA [stroma_0] <-> Acetyl-CoA [cytosol_0]. acetyl-CoA transport, nuclear, encoded by unknown gene.
- Acetyl-CoA [mitochondria_0] <-> Acetyl-CoA [cytosol_0]. acetyl-CoA transport, nuclear, encoded by unknown gene.
- Farnesyldiphosphate [stroma_0] <-> Farnesyldiphosphate [cytosol_0]. farnesyl diphosphate transport (mitochondrial), encoded by unknown gene.
- NADP [stroma_0] <-> NADP [cytosol_0]. NADP transporter, encoded by unknown gene.
- NADP [mitochondria_0] <-> NADP [cytosol_0]. NADP transporter, encoded by unknown gene.
- NAD [stroma_0] <-> NAD [cytosol_0]. NAD plus transport Peroxisomal membrane d0, encoded by unknown gene.
- NAD [mitochondria_0] <-> NAD [cytosol_0]. NAD plus transport Peroxisomal membrane m0, encoded by unknown gene.
- Oxaloacetate [stroma_0] <-> Oxaloacetate [cytosol_0]. Oxaloacetate transport, encoded by unknown gene.
- Oxaloacetate [mitochondria_0] <-> Oxaloacetate [cytosol_0]. Oxaloacetate transport, encoded by unknown gene.
- Oxaloacetate [peroxisome_0] <-> Oxaloacetate [cytosol_0]. Oxaloacetate transport, encoded by unknown gene.
- NADH [mitochondria_0] + 5 H+ [mitochondria_0] + Ubiquinone-8 [mitochondria_0] -> NAD [mitochondria_0] + 4 H+ [mitochondria_IMMem_0] + Ubiquinol-8 [mitochondria_0]. NADH dehydrogenase (ubiquinone-8 & 4 protons) (EC 1.6.5.3), encoded by Spipo22G0023300 or Spipo1G0005100 or Spipo7G0069200 or Spipo16G0010300 or Spipo6G0053100 or Spipo3G0044100 or Spipo16G0043800 or Spipo30G0005300 or Spipo4G0099600 or Spipo16G0054400 or Spipo1G0051400 or Spipo17G0021900 or Spipo11G0024500 or Spipo8G0006700 or Spipo9G0008900 or Spipo20G0014500 or (Spipo3G0104100 or Spipo2G0099600) or Spipo22G0013600 or Spipo8G0038300 or Spipo2G0105200.
- 5'-Deoxyadenosine [stroma_0] <-> 5'-Deoxyadenosine [cytosol_0]. deoxyadenosine transport, encoded by unknown gene.
- 5'-Deoxyadenosine [mitochondria_0] <-> 5'-Deoxyadenosine [cytosol_0]. deoxyadenosine transport, encoded by unknown gene.
- Oleate [stroma_0] <-> Oleate [cytosol_0]. TRANS-RXNAVI-26408, encoded by unknown gene.
- L-Glutamine [stroma_0] <-> L-Glutamine [cytosol_0]. EX_gln_L_e, encoded by unknown gene.
- L-Glutamine [mitochondria_0] <-> L-Glutamine [cytosol_0]. EX_gln_L_e, encoded by unknown gene.
- L-Glutamine [peroxisome_0] <-> L-Glutamine [cytosol_0]. EX_gln_L_e, encoded by unknown gene.
- BIOT [mitochondria_0] <-> BIOT [cytosol_0]. TRANS-RXN0-240.cp, encoded by unknown gene.
- ATP [cytosol_0] + ADP [stroma_0] <-> ATP [stroma_0] + ADP [cytosol_0]. JM_Cre_737, encoded by unknown gene.
- ATP [cytosol_0] + ADP [mitochondria_0] <-> ATP [mitochondria_0] + ADP [cytosol_0]. JM_Cre_737, encoded by unknown gene.
- ATP [cytosol_0] + ADP [vacuole_0] <-> ATP [vacuole_0] + ADP [cytosol_0]. JM_Cre_737, encoded by unknown gene.
- beta-D-Glucose 6-phosphate [stroma_0] <-> beta-D-Glucose 6-phosphate [cytosol_0]. TRANS-RXNAVI-12503.ce, encoded by unknown gene.
- ATP [stroma_0] <-> ATP [cytosol_0]. ABC TRANSPORTER 1, encoded by unknown gene.
- ATP [mitochondria_0] <-> ATP [cytosol_0]. ABC TRANSPORTER 1, encoded by unknown gene.
- ATP [vacuole_0] <-> ATP [cytosol_0]. ABC TRANSPORTER 1, encoded by unknown gene.
- CTP [stroma_0] <-> CTP [cytosol_0]. CTP transport via diffusion, encoded by unknown gene.
- CTP [mitochondria_0] <-> CTP [cytosol_0]. CTP transport via diffusion, encoded by unknown gene.
- CTP [vacuole_0] <-> CTP [cytosol_0]. CTP transport via diffusion, encoded by unknown gene.
- UTP [stroma_0] <-> UTP [cytosol_0]. TRANS-RXNAVI-26378, encoded by unknown gene.
- UTP [mitochondria_0] <-> UTP [cytosol_0]. TRANS-RXNAVI-26378, encoded by unknown gene.
- UTP [vacuole_0] <-> UTP [cytosol_0]. TRANS-RXNAVI-26378, encoded by unknown gene.
- PPi [stroma_0] <-> PPi [cytosol_0]. PPI transport, encoded by unknown gene.
- PPi [mitochondria_0] <-> PPi [cytosol_0]. PPI transport, encoded by unknown gene.
- PPi [vacuole_0] <-> PPi [cytosol_0]. PPI transport, encoded by unknown gene.
- PPi [peroxisome_0] <-> PPi [cytosol_0]. PPI transport, encoded by unknown gene.
- NADH [stroma_0] <-> NADH [cytosol_0]. TRANS-RXNAVI-26920.ce, encoded by unknown gene.
- NADH [mitochondria_0] <-> NADH [cytosol_0]. TRANS-RXNAVI-26920.ce, encoded by unknown gene.
- hn [extracellular_0] <-> hn [stroma_0]. Ex16, encoded by unknown gene.
- AMP [mitochondria_0] <-> AMP [cytosol_0]. AMP transport via diffusion, encoded by unknown gene.
- Glyceraldehyde3-phosphate [stroma_0] <-> Glyceraldehyde3-phosphate [cytosol_0]. JM_Cre_725, encoded by unknown gene.
- Glyceraldehyde3-phosphate [mitochondria_0] <-> Glyceraldehyde3-phosphate [cytosol_0]. JM_Cre_725, encoded by unknown gene.
- Glyceraldehyde3-phosphate [peroxisome_0] <-> Glyceraldehyde3-phosphate [cytosol_0]. JM_Cre_725, encoded by unknown gene.
- Glycerone-phosphate [stroma_0] <-> Glycerone-phosphate [cytosol_0]. TCP8, encoded by unknown gene.
- Glycerone-phosphate [mitochondria_0] <-> Glycerone-phosphate [cytosol_0]. TCP8, encoded by unknown gene.
- Glycerone-phosphate [peroxisome_0] <-> Glycerone-phosphate [cytosol_0]. TCP8, encoded by unknown gene.
- 3-Phosphoglycerate [stroma_0] <-> 3-Phosphoglycerate [cytosol_0]. TPT APE2 ACCLIMATION OF PHOTOSYNTHESIS TO ENVIRONMENT d0, encoded by unknown gene.
- 3-Phosphoglycerate [mitochondria_0] <-> 3-Phosphoglycerate [cytosol_0]. TPT APE2 ACCLIMATION OF PHOTOSYNTHESIS TO ENVIRONMENT m0, encoded by unknown gene.
- 3-Phosphoglycerate [peroxisome_0] <-> 3-Phosphoglycerate [cytosol_0]. TPT APE2 ACCLIMATION OF PHOTOSYNTHESIS TO ENVIRONMENT x0, encoded by unknown gene.
- AMP [stroma_0] <-> AMP [cytosol_0]. AMP transport via diffusion, encoded by unknown gene.
- 10-Formyltetrahydrofolate [stroma_0] <-> 10-Formyltetrahydrofolate [cytosol_0]. 10-Formyltetrahydrofolate transport via diffusion, encoded by Spipo2G0051900 or Spipo2G0014900.
- 10-Formyltetrahydrofolate [mitochondria_0] <-> 10-Formyltetrahydrofolate [cytosol_0]. 10-Formyltetrahydrofolate transport via diffusion, encoded by Spipo2G0051900 or Spipo2G0014900.
- 10-Formyltetrahydrofolate [vacuole_0] <-> 10-Formyltetrahydrofolate [cytosol_0]. 10-Formyltetrahydrofolate transport via diffusion, encoded by Spipo2G0051900 or Spipo2G0014900.
- Thiamine phosphate [stroma_0] <-> Thiamine phosphate [cytosol_0]. d0, encoded by unknown gene.
- Pyridoxine phosphate [stroma_0] <-> Pyridoxine phosphate [cytosol_0]. d0, encoded by unknown gene.
- Pyridoxine phosphate [mitochondria_0] <-> Pyridoxine phosphate [cytosol_0]. m0, encoded by unknown gene.
- Pyridoxine phosphate [peroxisome_0] <-> Pyridoxine phosphate [cytosol_0]. x0, encoded by unknown gene.
- Glycerate [stroma_0] <-> Glycerate [cytosol_0]. D-glycerate transport via diffusion, encoded by unknown gene.
- Glycerate [mitochondria_0] <-> Glycerate [cytosol_0]. D-glycerate transport via diffusion, encoded by unknown gene.
- Glycerate [peroxisome_0] <-> Glycerate [cytosol_0]. D-glycerate transport via diffusion, encoded by unknown gene.
- Chorismate [stroma_0] <-> Chorismate [cytosol_0]. JM_Cre_685, encoded by unknown gene.
- Chorismate [mitochondria_0] <-> Chorismate [cytosol_0]. JM_Cre_685, encoded by unknown gene.
- Chorismate [peroxisome_0] <-> Chorismate [cytosol_0]. JM_Cre_685, encoded by unknown gene.
- 5-Formyltetrahydrofolate [stroma_0] <-> 5-Formyltetrahydrofolate [cytosol_0]. d0, encoded by Spipo2G0051900 or Spipo2G0014900.
- 5-Formyltetrahydrofolate [mitochondria_0] <-> 5-Formyltetrahydrofolate [cytosol_0]. m0, encoded by Spipo2G0051900 or Spipo2G0014900.
- 5-Formyltetrahydrofolate [vacuole_0] <-> 5-Formyltetrahydrofolate [cytosol_0]. v0, encoded by Spipo2G0051900 or Spipo2G0014900.
- NADPH [stroma_0] <-> NADPH [cytosol_0]. d0, encoded by unknown gene.
- NADPH [mitochondria_0] <-> NADPH [cytosol_0]. m0, encoded by unknown gene.
- DMAPP [stroma_0] <-> DMAPP [cytosol_0]. dimethylallyl-diphosphate transport, encoded by unknown gene.
- 6-O-phosphonato-beta-D-fructofuranose [stroma_0] <-> 6-O-phosphonato-beta-D-fructofuranose [cytosol_0]. beta fructose 6 phosphate transport chloroplast d0, encoded by unknown gene.
- 8-Amino-7-oxononanoate [mitochondria_0] <-> 8-Amino-7-oxononanoate [cytosol_0]. KAPA transport Peroxisomal membrane m0, encoded by unknown gene.
- 8-Amino-7-oxononanoate [peroxisome_0] <-> 8-Amino-7-oxononanoate [cytosol_0]. KAPA transport Peroxisomal membrane x0, encoded by unknown gene.
- 6-hydroxymethyl dihydropterin [mitochondria_0] <-> 6-hydroxymethyl dihydropterin [cytosol_0]. hydroxymethyldihydropterin transport Mitochondrial membrane m0, encoded by unknown gene.
- 5-Methyltetrahydrofolate [cytosol_0] <-> 5-Methyltetrahydrofolate [stroma_0]. 5-Methyltetrahydrofolate transport via diffusion, encoded by Spipo2G0051900 or Spipo2G0014900.
- 5-Methyltetrahydrofolate [cytosol_0] <-> 5-Methyltetrahydrofolate [mitochondria_0]. 5-Methyltetrahydrofolate transport via diffusion, encoded by Spipo2G0051900 or Spipo2G0014900.
- 5-Methyltetrahydrofolate [cytosol_0] <-> 5-Methyltetrahydrofolate [vacuole_0]. 5-Methyltetrahydrofolate transport via diffusion, encoded by Spipo2G0051900 or Spipo2G0014900.
- 5-10-Methylenetetrahydrofolate [cytosol_0] <-> 5-10-Methylenetetrahydrofolate [stroma_0]. 5,10-Methylenetetrahydrofolate transport, diffusion, encoded by Spipo2G0051900 or Spipo2G0014900.
- 5-10-Methylenetetrahydrofolate [cytosol_0] <-> 5-10-Methylenetetrahydrofolate [mitochondria_0]. 5,10-Methylenetetrahydrofolate transport, diffusion, encoded by Spipo2G0051900 or Spipo2G0014900.
- 5-10-Methylenetetrahydrofolate [cytosol_0] <-> 5-10-Methylenetetrahydrofolate [vacuole_0]. 5,10-Methylenetetrahydrofolate transport, diffusion, encoded by Spipo2G0051900 or Spipo2G0014900.
- 5-10-Methenyltetrahydrofolate [cytosol_0] <-> 5-10-Methenyltetrahydrofolate [stroma_0]. 5 10 Methylenyltetrahydrofolate Transport d0, encoded by Spipo2G0051900 or Spipo2G0014900.
- 5-10-Methenyltetrahydrofolate [cytosol_0] <-> 5-10-Methenyltetrahydrofolate [mitochondria_0]. 5 10 Methylenyltetrahydrofolate Transport m0, encoded by Spipo2G0051900 or Spipo2G0014900.
- 5-10-Methenyltetrahydrofolate [cytosol_0] <-> 5-10-Methenyltetrahydrofolate [vacuole_0]. 5 10 Methylenyltetrahydrofolate Transport v0, encoded by Spipo2G0051900 or Spipo2G0014900.
- Hydrouracil [cytosol_0] <-> Hydrouracil [stroma_0]. Hydrouracil Transport d0, encoded by unknown gene.
- S-Adenosyl-4-methylthio-2-oxobutanoate [cytosol_0] <-> S-Adenosyl-4-methylthio-2-oxobutanoate [mitochondria_0]. S Adenosyl 4 methylthio 2 oxobutanoate Transport m0, encoded by unknown gene.
- Solanesyl diphosphate [cytosol_0] <-> Solanesyl diphosphate [stroma_0]. Solanesyl diphosphate Transport d0, encoded by unknown gene.
- Solanesyl diphosphate [cytosol_0] <-> Solanesyl diphosphate [mitochondria_0]. Solanesyl diphosphate Transport m0, encoded by unknown gene.
- 2,3-dimethoxy-5-methyl-6-[(2E,6E,10E,14E,18E,22E,26E,30E)-3,7,11,15,19,23,27,31,35-nonamethylhexatriaconta-2,6,10,14,18,22,26,30,34-nonaen-1-yl]benzene-1,4-diol [cytosol_0] <-> 2,3-dimethoxy-5-methyl-6-[(2E,6E,10E,14E,18E,22E,26E,30E)-3,7,11,15,19,23,27,31,35-nonamethylhexatriaconta-2,6,10,14,18,22,26,30,34-nonaen-1-yl]benzene-1,4-diol [mitochondria_0]. Ubiquinone 9 Transport m0, encoded by unknown gene.
- Plastoquinol-9 [cytosol_0] <-> Plastoquinol-9 [stroma_0]. Plastoquinone Transport d0, encoded by unknown gene.
- 2 H+ [mitochondria_0] + 2 Cytochrome c3+ [mitochondria_0] + Ubiquinol-8 [mitochondria_0] <-> 4 H+ [mitochondria_IMMem_0] + 2 Cytochrome c2+ [mitochondria_0] + Ubiquinone-8 [mitochondria_0]. cytochrome-c reductase (ubiquinol8: 4 protons translocated) (EC 1.10.2.2), encoded by (Spipo14G0015400 or Spipo0G0090300) or Spipo9G0017700 or Spipo0G0126600 or (Spipo4G0109900 or Spipo7G0044600) or Spipo19G0010800 or (Spipo3G0028900 or Spipo4G0102700) or Spipo0G0003300 or Spipo1G0009200.
- O2 [mitochondria_0] + 8 H+ [mitochondria_0] + 4 Cytochrome c2+ [mitochondria_0] -> 2 H2O [mitochondria_0] + 4 H+ [mitochondria_IMMem_0] + 4 Cytochrome c3+ [mitochondria_0]. cytochrome c oxidase Complex IV, encoded by Spipo0G0084200 or Spipo24G0002600 or Spipo2G0029700.